One subsystem of filtered-Reactions.tbl (DriesClose/Validation-PaRMMoSaHN), a genome-scale metabolic model of an organism or community that the file does not name: 3 reactions and 3 genes.

1. L-Tryptophan:2-oxoglutarate aminotransferase, EC 2.6.1.1, 2.6.1.57, 2.6.1.27
   2-Oxoglutarate + L-Tryptophan <-> L-Glutamate + Indolepyruvate  (cytosol)
   Genes: KDHFCO_00365 or KDHFCO_00920 or KDHFCO_10455
   KEGG R00684; MetaNetX MNXR104947

2. L-Phenylalanine:2-oxoglutarate aminotransferase, EC 2.6.1.1, 2.6.1.57, 2.6.1.27
   2-Oxoglutarate + L-Phenylalanine <-> L-Glutamate + Phenylpyruvate  (cytosol)
   Genes: KDHFCO_00365 or KDHFCO_00920 or KDHFCO_10455
   MetaNetX MNXR102631

3. 5-Hydroxy-L-tryptophan:2-oxoglutarate aminotransferase, EC 2.6.1.1, 2.6.1.57, 2.6.1.27
   2-Oxoglutarate + 5-Hydroxy-L-tryptophan <-> L-Glutamate + 5-Hydroxyindolepyruvate  (cytosol)
   Genes: KDHFCO_00365 or KDHFCO_00920 or KDHFCO_10455
   MetaNetX MNXR107675

Genes: KDHFCO_00365, KDHFCO_00920, KDHFCO_10455

Subsystem: L-phenylalanine biosynthesis I